AGORA2 Helicobacter pylori F57: Thiamine metabolism
Organism: Helicobacter pylori F57
7 reactions and 11 genes.
Reactions are grouped by the subsystem they have in other AGORA2 strains.

1. hydroxyethylthiazole kinase (HETZK), EC 2.7.1.50
   4-Methyl-5-(2-hydroxyethyl)-thiazole + ATP -> 4-Methyl-5-(2-phosphoethyl)-thiazole + ADP + H+  (cytoplasm)
   Genes: WP_014535629.1 or HPF57_RS04370
   MetaNetX MNXR2946

2. thiamine-phosphate diphosphorylase (TMPPP), EC 2.5.1.3
   2-Methyl-4-amino-5-hydroxymethylpyrimidine diphosphate + 4-Methyl-5-(2-phosphoethyl)-thiazole + H+ -> Diphosphate + Thiamin monophosphate  (cytoplasm)
   Genes: HPF57_RS04360
   MetaNetX MNXR55960

3. Thiamine-phosphate diphosphorylase (TMPPP_1)
   2-Methyl-4-amino-5-hydroxymethylpyrimidine diphosphate + 4-Methyl-5-[2-(phosphonooxy)ethyl]-1,3-thiazole-2-carboxylate + 2 H+ <-> CO2 + Diphosphate + Thiamin monophosphate  (cytoplasm)
   Genes: 866346.4.926_5.peg

4. hydroxymethylpyrimidine kinase (ATP) (HMPK1), EC 2.7.1.49
   4-Amino-5-hydroxymethyl-2-methylpyrimidine + ATP -> 4-Amino-2-methyl-5-phosphomethylpyrimidine + ADP + H+  (cytoplasm)
   Genes: HPF57_RS04365
   MetaNetX MNXR2985

5. phosphomethylpyrimidine kinase (PMPK), EC 2.7.4.7
   4-Amino-2-methyl-5-phosphomethylpyrimidine + ATP -> 2-Methyl-4-amino-5-hydroxymethylpyrimidine diphosphate + ADP  (cytoplasm)
   Genes: 866346.4.927_18.peg
   MetaNetX MNXR69768

6. thiazole phosphate synthesis (THZPSN)
   ATP + L-cysteine + 1-deoxy-D-xylulose 5-phosphate + L-tyrosine -> 4-Hydroxy-benzyl alcohol + 4-Methyl-5-(2-phosphoethyl)-thiazole + L-alanine + AMP + CO2 + H2O + H+ + Diphosphate  (cytoplasm)
   Genes: (HPF57_RS01205 or HPF57_RS05160 or WP_001147601.1) and HPF57_RS04210 and unknown genes
   MetaNetX MNXR69971

7. Thiamin Pyrophosphokinase (Ec 2.7.6.2) (TMDPK)
   ATP + Thiamin -> AMP + H+ + Thiamine diphosphate  (cytoplasm)
   Genes: HPF57_RS06415
   KEGG R00619; MetaNetX MNXR104886

Genes: WP_014535629.1, HPF57_RS04370, HPF57_RS04365, 866346.4.927_18.peg, HPF57_RS01205, HPF57_RS05160, WP_001147601.1, HPF57_RS04210, HPF57_RS06415, HPF57_RS04360, 866346.4.926_5.peg